Pantoea_sp_OXWO6B1 (RamanLab/Metabolic-Modelling-of-the-ISS-Microbiome): Transport
Organism: Pantoea sp. OXWO6B1
34 reactions and 7 genes.
The model file names no subsystems; reactions are grouped by the subsystem or pathway that their identifiers have in BiGG, VMH, KEGG or MetaCyc, so a group may be only a fragment of its pathway.

1. L-methionine R-oxide transport via ABC system (rxn05614_c0)
   H2O [cytosol] + ATP [cytosol] + L-methionine R-oxide [extracellular space] -> ADP [cytosol] + Phosphate [cytosol] + H+ [cytosol] + L-methionine R-oxide [cytosol]
   Genes: A6A26_22590

2. ATP phosphohydrolase (glycerol-3-phosphate-importing) (rxn05158_c0), EC 3.6.3.20
   H2O [cytosol] + ATP [cytosol] + Glycerol-3-phosphate [extracellular space] -> ADP [cytosol] + Phosphate [cytosol] + H+ [cytosol] + Glycerol-3-phosphate [cytosol]
   Genes: A6A26_23250

3. Na+/malate symporter (rxn05207_c0)
   L-Malate [extracellular space] + Na+ [extracellular space] <-> L-Malate [cytosol] + Na+ [cytosol]
   Genes: A6A26_23150

4. L-methionine S-oxide transport via ABC system (rxn05613_c0)
   H2O [cytosol] + ATP [cytosol] + L-Methionine S-oxide [extracellular space] -> ADP [cytosol] + Phosphate [cytosol] + H+ [cytosol] + L-Methionine S-oxide [cytosol]
   Genes: A6A26_22590

5. ABC-type manganese permease complex (rxn05149_c0), EC 3.6.3.35
   H2O [cytosol] + ATP [cytosol] + Mn2+ [extracellular space] -> ADP [cytosol] + Phosphate [cytosol] + Mn2+ [cytosol] + H+ [cytosol]
   Genes: A6A26_22855 and A6A26_22860 and A6A26_22870 and A6A26_22865

6. D-alanine transport via proton symport (rxn05494_c0), EC 2.A.3.1.-
   D-Alanine [extracellular space] + H+ [extracellular space] -> H+ [cytosol] + D-Alanine [cytosol]

7. N-acetyl-D-mannosamine proton symport (rxn05486_c0)
   N-Acetyl-D-mannosamine [extracellular space] + H+ [extracellular space] -> N-Acetyl-D-mannosamine [cytosol] + H+ [cytosol]

8. Octadecanoate transport via proton symport (rxn10161_c0)
   ocdca [extracellular space] + H+ [extracellular space] -> ocdca [cytosol] + H+ [cytosol]

9. ATP phosphohydrolase (disaccharide-importing) (rxn10833_c0), EC 3.6.3.18
   ATP [cytosol] + Maltoheptaose [extracellular space] + H2O [cytosol] -> Phosphate [cytosol] + Maltoheptaose [cytosol] + ADP [cytosol] + H+ [cytosol]

10. Dinucleoside transport (dGTP) (rxn12648_c0)
   dGTP [extracellular space] -> dGTP [cytosol]

11. Na+ Glutamine symporter (rxn05216_c0)
   L-Glutamine [extracellular space] + Na+ [extracellular space] -> Na+ [cytosol] + L-Glutamine [cytosol]

12. Tetradecanoate transport via proton symport (rxn10163_c0)
   Myristic acid [extracellular space] + H+ [extracellular space] -> H+ [cytosol] + Myristic acid [cytosol]

13. Nitrogen exchange, diffusion (rxn10577_c0)
   N2 [cytosol] -> N2 [extracellular space]

14. Transport of arabinose (low affinity), extracellular (rxn05499_c0)
   D-Arabinose [extracellular space] -> D-Arabinose [cytosol]

15. nitrite transport in via proton symport, reversible (rxn05625_c0)
   H+ [extracellular space] + Nitrite [extracellular space] -> Nitrite [cytosol] + H+ [cytosol]

16. Cytidine- 3',5'-Cyclic Monophosphate transport in via proton symport (rxn05719_c0)
   3',5'-Cyclic CMP [extracellular space] + H+ [extracellular space] -> H+ [cytosol] + 3',5'-Cyclic CMP [cytosol]

17. sulfate transport in via proton symport (rxn05651_c0), EC 2.A.53.-.-
   Sulfate [extracellular space] + H+ [extracellular space] -> H+ [cytosol] + Sulfate [cytosol]

18. Gly-Gln transport via proton symport (rxn12555_c0)
   H+ [extracellular space] + Gly-Gln [extracellular space] -> H+ [cytosol] + Gly-Gln [cytosol]

19. Ala-Gln transport via proton symport (rxn12568_c0)
   Ala-Gln [extracellular space] + 2 H+ [extracellular space] -> 2 H+ [cytosol] + Ala-Gln [cytosol]

20. Dephospho-CoA transporter (rxn13781_c0)
   2 H+ [extracellular space] + Dephospho-CoA [extracellular space] -> Dephospho-CoA [cytosol] + 2 H+ [cytosol]

21. calcium efflux  via ABC system (rxn05513_c0), EC 3.6.3.-, 3.6.3.8
   ADP [cytosol] + Phosphate [cytosol] + H+ [cytosol] + Ca2+ [extracellular space] -> Ca2+ [cytosol] + ATP [cytosol] + H2O [cytosol]

22. dTMP transport in/out via proton symport (rxn05679_c0)
   H+ [extracellular space] + dTMP [extracellular space] -> dTMP [cytosol] + H+ [cytosol]

23. L-asparagine transport in via proton symport (rxn05508_c0)
   H+ [extracellular space] + L-Asparagine [extracellular space] -> L-Asparagine [cytosol] + H+ [cytosol]

24. cobalt transport in/out via permease (no H+) (rxn10474_c0)
   Co2+ [extracellular space] -> Co2+ [cytosol]

25. PHEt6 (rxn05306_c0), EC 2.A.3.1.-
   H+ [extracellular space] + L-Phenylalanine [extracellular space] -> H+ [cytosol] + L-Phenylalanine [cytosol]

26. folate transport via proton simport (rxn05255_c0)
   Folate [extracellular space] + H+ [extracellular space] -> Folate [cytosol] + H+ [cytosol]

27. AMP transport in/out via proton symport (rxn05497_c0)
   H+ [extracellular space] + AMP [extracellular space] -> AMP [cytosol] + H+ [cytosol]

28. SERt2 (rxn05307_c0), EC 2.A.42.-.-
   H+ [extracellular space] + L-Serine [extracellular space] -> L-Serine [cytosol] + H+ [cytosol]

29. UMP transport in via proton symport (rxn05665_c0)
   H+ [extracellular space] + UMP [extracellular space] -> UMP [cytosol] + H+ [cytosol]

30. diphosphate transport in via ABC system (rxn05635_c0)
   PPi [cytosol] + ADP [cytosol] + Phosphate [cytosol] + H+ [cytosol] -> PPi [extracellular space] + ATP [cytosol] + H2O [cytosol]

31. riboflavin transport in via proton symport (rxn05645_c0)
   Riboflavin [extracellular space] + H+ [extracellular space] -> H+ [cytosol] + Riboflavin [cytosol]

32. Transport of N-acetylglucosamine, extracellular (rxn12630_c0)
   N-Acetyl-D-glucosamine [extracellular space] + H+ [extracellular space] -> N-Acetyl-D-glucosamine [cytosol] + H+ [cytosol]

33. THRt2 (rxn05300_c0)
   L-Threonine [extracellular space] + H+ [extracellular space] -> H+ [cytosol] + L-Threonine [cytosol]

34. Menaquinone transport (rxn12664_c0)
   Menaquinone 7 [extracellular space] -> Menaquinone 7 [cytosol]